Cardiolipin Biosynthesis CL(16:0/17:0/18:2(9Z,11Z)/23:0) (SMP0223823)

Organism: Homo sapiens
Category: Metabolite Pathway / Metabolic

Description:
Cardiolipin (CL) is an important component of the inner mitochondrial membrane where it constitutes about 20% of the total lipid composition. It is essential for the optimal function of numerous enzymes that are involved in mitochondrial energy metabolism (Wikipedia). Cardiolipin biosynthesis occurs mainly in the mitochondria, but there also exists an alternative synthesis route for CDP-diacylglycerol that takes place in the endoplasmic reticulum. This second route may supplement this pathway. All membrane-localized enzymes are coloured dark green in the image. First, dihydroxyacetone phosphate (or glycerone phosphate) from glycolysis is used by the cytosolic enzyme glycerol-3-phosphate dehydrogenase [NAD(+)] to synthesize sn-glycerol 3-phosphate. Second, the mitochondrial outer membrane enzyme glycerol-3-phosphate acyltransferase esterifies an acyl-group to the sn-1 position of sn-glycerol 3-phosphate to form 1-acyl-sn-glycerol 3-phosphate (lysophosphatidic acid or LPA). Third, the enzyme 1-acyl-sn-glycerol-3-phosphate acyltransferase converts LPA into phosphatidic acid (PA or 1,2-diacyl-sn-glycerol 3-phosphate) by esterifying an acyl-group to the sn-2 position of the glycerol backbone. PA is then transferred to the inner mitochondrial membrane to continue cardiolipin synthesis. Fourth, magnesium-dependent phosphatidate cytidylyltransferase catalyzes the conversion of PA into CDP-diacylglycerol. Fifth, CDP-diacylglycerol--glycerol-3-phosphate 3-phosphatidyltransferase synthesizes phosphatidylglycerophosphate (PGP). Sixth, phosphatidylglycerophosphatase and protein-tyrosine phosphatase dephosphorylates PGP to form phosphatidylglycerol (PG). Last, cardiolipin synthase catalyzes the synthesis of cardiolipin by transferring a phosphatidyl group from a second CDP-diacylglycerol to PG. It requires a divalent metal cation cofactor.

References:
PMID 16678169, PMID 21173190, PMID 22409430, PMID 16460752, PMID 24549054, PMID 7772607, PMID 14702039, PMID 17974005